Drug metabolism - cytochrome P450 in Lactiplantibacillus plantarum
Subsystem of Lactobacillus plantarum strain CIP104448 (Tjmoutinho/Lactobacillus), a genome-scale metabolic model of Lactiplantibacillus plantarum. It holds 3 reactions and 5 genes.
The model file names no subsystems; reactions are grouped by the subsystem or pathway that their identifiers have in BiGG, VMH, KEGG or MetaCyc, so a group may be only a fragment of its pathway.

reaction | equation | compartment | EC | gene rule | PMID
rxn11838_c: 4-hydroxy-5-phenyltetrahydro-1,3-oxazin-2-one:NAD+ oxidoreductase | NAD + 4-Hydroxy-5-phenyltetrahydro-1,3-oxazin-2-one ⇌ NADH + H+ + 5-Phenyl-1,3-oxazinane-2,4-dione | cytosol | 1.1.1.1 | 1590_._145_._peg_._1881 or 1590_._145_._peg_._2339 or 1590_._145_._peg_._2450 or 1590_._145_._peg_._654 or 1590_._145_._peg_._91 | -
rxn11809_c: alcophosphamide:NAD+ oxidoreductase | NADH + H+ + Aldophosphamide ⇌ NAD + Alcophosphamide | cytosol | 1.1.1.1 | 1590_._145_._peg_._1881 or 1590_._145_._peg_._2339 or 1590_._145_._peg_._2450 or 1590_._145_._peg_._654 or 1590_._145_._peg_._91 | -
rxn11834_c: 2-phenyl-1,3-propanediol monocarbamate:NAD+ oxidoreductase | NAD + 2-Phenyl-1,3-propanediol monocarbamate ⇌ NADH + H+ + 3-Carbamoyl-2-phenylpropionaldehyde | cytosol | 1.1.1.1 | 1590_._145_._peg_._1881 or 1590_._145_._peg_._2339 or 1590_._145_._peg_._2450 or 1590_._145_._peg_._654 or 1590_._145_._peg_._91 | -

Genes: 1590_._145_._peg_._1881, 1590_._145_._peg_._2339, 1590_._145_._peg_._2450, 1590_._145_._peg_._654, 1590_._145_._peg_._91